SPHINGOLIPID METABOLISM in an organism or community that the file does not name
Subsystem of Reduced_model_CF_WT_P6_Bio142 (LewisLabUCSD/iCHO3K), a genome-scale metabolic model of an organism or community that the file does not name. It holds 47 reactions and 98 genes.

reaction | equation | compartment | EC | gene rule | PMID
A4GALTc: Lactosylceramide 4-alpha-galactosyltransferase | galactosyl glucosyl ceramide + udpgalactose → H+ + udp c9h11n2o12p2 + trihexosyl ceramide | cytosol | - | A4galt | -
ARSA: Arylsulfatase A | h2o + sulfatide galactocerebroside → H+ + sulfate + d-galactosyl-n-acylsphingosine | lysosome | - | Arsa | -
GALC: Galactocerebrosidase | h2o + d-galactosyl-n-acylsphingosine → d-galactose + n-acylsphingosine | lysosome | - | Galc | -
ASAH1: N-acylsphingosine amidohydrolase | h2o + n-acylsphingosine → rtotal c + sphingosine cytosol | lysosome | - | Asah1 | -
B3GNT39g: UDP-GlcNac:Betagal Beta-1, 3-N-Acetylglucosaminyltransferase 3, Golgi Apparatus | udpgalactose + d-glucosyl-n-acylsphingosine → H+ + udp c9h11n2o12p2 + galactosyl glucosyl ceramide | Golgi apparatus | - | B3gnt3 | -
SIAT9g: Lactosylceramide alpha-2,3-sialyltransferase, Golgi apparatus | galactosyl glucosyl ceramide + cmp-n-acetylneuraminate → H+ + cmp c9h12n3o8p + alpha-n-acetylneuraminosyl-(2->3)-beta-d-galactosyl-(1->4)-beta-d-glucosylceramide(1-); gm3 | Golgi apparatus | - | St3gal5 | -
ST8SIA12: Beta-galactoside alpha-2,3-sialyltransferase | cmp-n-acetylneuraminate + alpha-n-acetylneuraminosyl-(2->3)-beta-d-galactosyl-(1->4)-beta-d-glucosylceramide(1-); gm3 → H+ + cmp c9h12n3o8p + gd3 | Golgi apparatus | - | St8sia1 | -
GAO1g: Ganglioside O-acetylation | acetyl-coa + gd3 → CoA + 9-o-acetylated gd3 | Golgi apparatus | - | Slc33a1 | -
BGAL3l: Beta-Galactosidase, Lysosomal | h2o + gd1b → d-galactose + gd2 | lysosome | - | Glb1 | -
HEXA2l: Hexosaminidase A, Lysosomal | h2o + gd2 → n-acetyl-d-galactosamine + gd3 | lysosome | - | (Hexa and LOC100756663) or LOC100756951 or LOC100766960 | -
GAO1: Ganglioside O-acetylation | acetyl-coa + gd3 → CoA + 9-o-acetylated gd3 | cytosol | - | Slc33a1 | -
GLAl: galactosidase, alpha | h2o + digalactosylceramide → d-galactose + d-galactosyl-n-acylsphingosine | lysosome | - | Gla | -
HMR_0765: HMR 0765 | d-glucosyl-n-acylsphingosine + udpgalactose → H+ + udp c9h11n2o12p2 + galactosyl glucosyl ceramide | endoplasmic reticulum | - | Glt8d1 or B4galt7 or Pigv or Pigb or Pomgnt1 or B4galt1 or Uggt2 or Galntl5 or Galnt7 or B4galt2 or A4gnt or B4galt6 or Glt8d2 or B4galt4 or LOC100760777 or Stt3a or Uggt1 or B4galnt3 or Pigm or Ogt or Gbgt1 or B3gnt7 or B4galt5 or B4galt3 or B3galt2 or B3galnt2 or Poglut1 or Stt3b or B4galnt2 or Mgat5b or B3gnt2 or B3galt1 or Fut9 or Fut10 or B3gntl1 or B3gnt4 or B3gnt5 or B3gnt8 or B3gnt3 or Fut7 or B3galt5 or B3glct or Fut4 or Fut11 or B3gnt6 or LOC100761532 or Mgat4d or B3gnt9 or Alg1 | -
NEU11l: Sialidase, Lysosomal (Neu1) | h2o + alpha-n-acetylneuraminosyl-(2->3)-beta-d-galactosyl-(1->4)-beta-d-glucosylceramide(1-); gm3 → n-acetylneuraminate + galactosyl glucosyl ceramide | lysosome | - | Glb1 and Neu1 and Ctsa and Galns | -
GLB1: Beta-galactosidase | h2o + galactosyl glucosyl ceramide → d-galactose + d-glucosyl-n-acylsphingosine | lysosome | - | (Galns and Glb1 and Ctsa) or (Glb1 and Ctsa) | -
GBAl: Glucosylceramidase | h2o + d-glucosyl-n-acylsphingosine → d-glucose + n-acylsphingosine | lysosome | - | Gba1 | -
NEU21: Sialidase, Cytosol (Neu2) | h2o + n-acetylneuraminosyl-d-galactosyl-n-acetyl-d-galactosaminyl-(n-acetylneuraminosyl)-d-galactosyl-d-glucosylceramide dianion → n-acetylneuraminate + ganglioside gm1 | cytosol | - | Neu2 | -
NEU24: Sialidase, Cytosol (Neu2) | h2o + ganglioside gm1 → n-acetylneuraminate + gibberellin a1(1-) | cytosol | - | Neu2 | -
NEU23: Sialidase, Cytosol (Neu2) | h2o + gt1b → n-acetylneuraminate + gd1b | cytosol | - | Neu2 | -
NEU22: Sialidase, Cytosol (Neu2) | h2o + gd1b → n-acetylneuraminate + ganglioside gm1 | cytosol | - | Neu2 | -
NEU25: Sialidase, Cytosol (Neu2) | h2o + n-acetyl-beta-d-galactosaminyl-(1->4)-[alpha-n-acetylneuraminosyl-(2->3)]-beta-d-galactosyl-beta-d-glucosyl-(1<->1)-ceramide anion → n-acetylneuraminate + gibberellin a2 | cytosol | - | Neu2 | -
NEU36e: Sialidase, Plasma Membrane (Neu3) | h2o + gq1b → n-acetylneuraminate + gt1b | extracellular space | - | Neu3 | -
NEU34e: Sialidase, Plasma Membrane (Neu3) | h2o + gt1b → n-acetylneuraminate + gd1b | extracellular space | - | Neu3 | -
NEU33e: Sialidase, Plasma Membrane (Neu3) | h2o + gd1b → ganglioside gm1 + n-acetylneuraminate | extracellular space | - | Neu3 | -
NEU38n: Sialidase, Nucleus (Neu3 Or Neu1) | h2o + n-acetylneuraminosyl-d-galactosyl-n-acetyl-d-galactosaminyl-(n-acetylneuraminosyl)-d-galactosyl-d-glucosylceramide dianion → n-acetylneuraminate + ganglioside gm1 | nucleus | - | Neu3 or Neu1 | -
SBPP1er: sphingoid base-phosphate phosphatase (sphinganine 1-phosphatase), endoplasmic reticulum | h2o + sphinganine 1 phosphate c18h39no5p → phosphate + sphinganine c18h40no2 | endoplasmic reticulum | 3.1.3, 3.1.3.-, 3.1.3.4 | Sgpp1 or Sgpp2 | -
SBPP3er: sphingoid base-phosphate phosphatase (sphinganine 1-phosphatase), endoplasmic reticulum | h2o + sphingosine 1-phosphate → phosphate + sphingosine cytosol | endoplasmic reticulum | 3.1.3.4 | Sgpp1 or Sgpp2 | -
SERPT: serine C-palmitoyltransferase | H+ + l-serine + palmitoyl-coa (n-c16:0coa) → co2 + CoA + 3 dehydrosphinganine c18h38no2 | cytosol | 2.3.1.50 | (Sptlc1 and Sptlc2) or (Sptlc1 and Sptlc3) | -
3DSPHR: 3-Dehydrosphinganine reductase | H+ + NADPH + 3 dehydrosphinganine c18h38no2 → NADP+ + sphinganine c18h40no2 | cytosol | 1.1.1.102 | Kdsr | -
HMR_0750: Sphingosine N-Acyltransferase | sphinganine c18h40no2 + rtotal2coa c → H+ + CoA + dihydroceramide | cytosol | - | Cers4 or Cers5 or Cers2 or Cers3 or Cers6 or Cers1 | -
HMR_0715 | H+ + o2 + NADPH + dihydroceramide → h2o + NADP+ + phytoceramide-pool | cytosol | - | Degs2 | -
HMR_0716: Phytoceramide Amidohydrolase | H+ + h2o + phytoceramide-pool → r total 2 position + phytosphingosine | cytosol | - | Acer3 or Asah1 or Acer1 or Acer2 or Asah2 | -
HMR_0753: Ceramidase | H+ + h2o + dihydroceramide ⇌ sphinganine c18h40no2 + r total 2 position | cytosol | - | Acer3 or Asah1 or Acer1 or Acer2 or Asah2 | -
SLCBK1: sphingolipid long chain base kinase (sphinganine) | atp c10h12n5o13p3 + sphinganine c18h40no2 → H+ + adp c10h12n5o10p2 + sphinganine 1 phosphate c18h39no5p | cytosol | 2.7.1.91 | Sphk2 or Sphk1 | -
r0787: 3-sn-phosphatidate phosphohydrolase Sphingolipid metabolism EC:3.1.3.4 | h2o + sphinganine 1 phosphate c18h39no5p → phosphate + sphinganine c18h40no2 | cytosol | - | Sgpp1 or Sgpp2 | -
SPHK11: Sphingosine Kinase 1 | atp c10h12n5o13p3 + phytosphingosine → H+ + adp c10h12n5o10p2 + phytosphingosine-1-phosphate | cytosol | - | Sphk1 | -
RE2675C: RE2675 | H+ + NADH + o2 + dihydroceramide → 2 h2o + NAD+ + n-acylsphingosine | cytosol | - | Degs1 | -
CERK: Ceramide kinase | atp c10h12n5o13p3 + n-acylsphingosine → H+ + adp c10h12n5o10p2 + ceramide 1-phosphate(2-) | cytosol | - | Cerk | -
HMR_0758: Sphingosine N-Acyltransferase | H+ + CoA + n-acylsphingosine → sphingosine cytosol + rtotal2coa c | cytosol | - | Cers4 or Cers5 or Cers2 or Cers3 or Cers6 or Cers1 | -
SPHK21c: sphingosine kinase 2 | atp c10h12n5o13p3 + sphingosine cytosol → H+ + adp c10h12n5o10p2 + sphingosine 1-phosphate | cytosol | 2.7.1.91 | Sphk2 or Sphk1 | -
r0786: sphinganine-1-phosphate palmitaldehyde-lyase | sphingosine 1-phosphate → ethanolamine phosphate c2h7no4p + hexadecenal | cytosol | - | Sgpl1 | -
r1457: hexadecanal:NADP+ delta2-oxidoreductase | H+ + NADPH + hexadecenal → NADP+ + hexadecanal c16h32o | cytosol | - | - | -
SMS: Sphingomyelin synthase (cho) | phosphatidylcholine + n-acylsphingosine → Diacylglycerol + sphingomyelin betaine | cytosol | - | Sgms1 or Sgms2 | -
SMPDE: Sphingomyelin Phosphodiesterase | h2o + sphingomyelin betaine → H+ + n-acylsphingosine + choline phosphate c5h13no4p | cytosol | - | Smpd3 or Smpd2 or Smpd4 or Smpd1 or Enpp7 | -
UGCGc: Ceramide Glucosyltransferase | udpglucose + n-acylsphingosine → H+ + udp c9h11n2o12p2 + d-glucosyl-n-acylsphingosine | cytosol | 2.4.1.80 | Ugcg | -
SGPL12r: Sphingosine-1-phosphate lyase | h2o + sphingosine 1-phosphate → H+ + hexadecanoate (n-c16:0) + ethanolamine phosphate c2h7no4p | endoplasmic reticulum | - | Sgpl1 | -
SMPD3l: sphingomyelin phosphodiesterase 3, neutral membrane (neutral sphingomyelinase II) | h2o + sphingomyelin betaine → H+ + choline phosphate c5h13no4p + n-acylsphingosine | lysosome | - | Smpd1 | -